One subsystem of Erythranthe_guttata_SEED_model (dengxiao01/model_contorl), a genome-scale metabolic model of Erythranthe guttata: 25 reactions and 37 genes.
The model file names no subsystems; reactions are grouped by the subsystem or pathway that their identifiers have in BiGG, VMH, KEGG or MetaCyc, so a group may be only a fragment of its pathway.

- H2O + ATP + L-Methionine -> Phosphate + PPi + S-Adenosyl-L-methionine + H+ in the nucleus_0. ATP L methionine S adenosyltransferase n0 (EC 2.5.1.6), encoded by Migut.N02568.1 or Migut.J00647.1 or Migut.B00863.1 or Migut.L01709.1.
- Acetyl-CoA + L-Serine -> CoA + O-Acetyl-L-serine in the cytosol_0. acetyl CoA L serine O acetyltransferase (EC 2.3.1.30), encoded by Migut.M01667.1 or Migut.H01771.1 or Migut.K00586.1 or Migut.J00592.1.
- H2S + O-Acetyl-L-serine <-> Acetate + L-Cysteine in the cytosol_0. O3 acetyl L serine hydrogen sulfide 2 amino 2 carboxyethyltransferase (EC 2.5.1.47, 2.5.1.65), encoded by Migut.B01771.1 or Migut.N03058.1 or Migut.G00340.1 or Migut.G01160.1.
- L-Cysteine + O-Acetyl-L-homoserine <-> Acetate + H+ + Cystathionine in the cytosol_0. O-Acetyl-L-homoserine succinate-lyase (adding cysteine) (EC 2.5.1.48), encoded by unknown gene.
- Acetyl-CoA + L-Serine -> CoA + O-Acetyl-L-serine in the stroma_0. acetyl CoA L serine O acetyltransferase d0 (EC 2.3.1.30), encoded by Migut.M01667.1 or Migut.H01771.1 or Migut.K00586.1 or Migut.J00592.1.
- H2S + O-Acetyl-L-serine <-> Acetate + L-Cysteine in the stroma_0. O3 acetyl L serine hydrogen sulfide 2 amino 2 carboxyethyltransferase d0 (EC 2.5.1.47, 2.5.1.65), encoded by Migut.B01771.1 or Migut.N03058.1 or Migut.G00340.1 or Migut.G01160.1.
- Acetyl-CoA + L-Serine -> CoA + O-Acetyl-L-serine in the mitochondria_0. acetyl CoA L serine O acetyltransferase m0 (EC 2.3.1.30), encoded by Migut.M01667.1 or Migut.H01771.1 or Migut.K00586.1 or Migut.J00592.1.
- H2S + O-Acetyl-L-serine <-> Acetate + L-Cysteine in the mitochondria_0. O3 acetyl L serine hydrogen sulfide 2 amino 2 carboxyethyltransferase m0 (EC 2.5.1.47, 2.5.1.65), encoded by Migut.B01771.1 or Migut.N03058.1 or Migut.G00340.1 or Migut.G01160.1.
- Homocysteine + 5-Methyltetrahydrofolate <-> L-Methionine + Tetrahydrofolate in the peroxisome_0. 5-Methyltetrahydrofolate:L-homocysteine S-methyltransferase (EC 2.1.1.13), encoded by Migut.J00765.1 or Migut.L01866.1 or Migut.N02422.1.
- O2 + 1,2-dihydroxy-3-keto-5-methylthiopentene -> Formate + 2 H+ + 4-methylthio 2-oxobutyrate in the cytosol_0. 1 2 dihydroxy 5 methylthiopent 1 en 3 one oxygen oxidoreductase formate forming (EC 1.13.11.54), encoded by Migut.G00381.1 or Migut.G00382.1.
- methylthioribulose-1-phosphate -> H2O + 2,3-diketo5-methylthio-1-phosphopentane in the stroma_0. S-Methyl-5-thio-D-ribulose-1-phosphate hydro-lyase (EC 4.2.1.109), encoded by Migut.M00798.1.
- 2-Hydroxy-3-keto-5-methylthiopentenyl-1-phosphate -> 2,3-diketo5-methylthio-1-phosphopentane in the stroma_0. 2 3 diketo 5 methylthiopentyl 1 phosphate keto enol isomerase d0 (EC 3.1.3.77, 5.3.2.5), encoded by Migut.M00798.1.
- H2O + 2-Hydroxy-3-keto-5-methylthiopentenyl-1-phosphate <-> Phosphate + 1,2-dihydroxy-3-keto-5-methylthiopentene in the stroma_0. 2 hydroxy 5 methylthio 3 oxopent 1 enyl phosphate phosphohydrolase d0 (EC 3.1.3.77, 3.1.3.87), encoded by Migut.M00798.1.
- H2O + (2R)-2-azaniumyl-4-{[(2R)-2-azaniumyl-2-carboxylatoethyl]sulfanyl}butanoate -> NH3 + Pyruvate + Homocysteine in the stroma_0. L cystathionine L homocysteine lyase deaminating pyruvate forming d0 (EC 4.4.1.8), encoded by Migut.K00129.1 or Migut.J01673.1.
- Homocysteine + 5-Methyltetrahydrofolate <-> L-Methionine + Tetrahydrofolate in the stroma_0. 5-Methyltetrahydrofolate:L-homocysteine S-methyltransferase (EC 2.1.1.13), encoded by Migut.J00765.1 or Migut.L01866.1 or Migut.N02422.1.
- H2O + ATP + L-Methionine -> Phosphate + PPi + S-Adenosyl-L-methionine + H+ in the cytosol_0. ATP L methionine S adenosyltransferase (EC 2.5.1.6), encoded by Migut.N02568.1 or Migut.J00647.1 or Migut.B00863.1 or Migut.L01709.1.
- S-Adenosyl-L-methionine <-> H+ + 5-Methylthioadenosine + 1-Aminocyclopropane-1-carboxylate in the cytosol_0. S adenosyl L methionine methylthioadenosine lyase 1 aminocyclopropane 1 carboxylate forming (EC 4.4.1.14), encoded by Migut.N02804.1 or Migut.B01795.1 or Migut.A00723.1 or Migut.L00433.1 or Migut.K00579.1 or Migut.J00443.1 or Migut.H00318.1.
- H2O + 5-Methylthioadenosine <-> Adenine + 5-Methylthio-D-ribose in the cytosol_0. Methylthioadenosine methylthioribohydrolase (EC 3.2.2.16, 3.2.2.9), encoded by Migut.I00211.1.
- ATP + 5-Methylthio-D-ribose -> ADP + H+ + methylthioribose-1-phosphate in the cytosol_0. ATP:S5-methyl-5-thio-D-ribose 1-phosphotransferase (EC 2.7.1.100), encoded by Migut.N01162.1.
- methylthioribose-1-phosphate <-> methylthioribulose-1-phosphate in the cytosol_0. 5-Methylthio-5-deoxy-D-ribose-1-phosphate ketol-isomerase (EC 5.3.1.23), encoded by unknown gene.
- methylthioribulose-1-phosphate -> H2O + 2,3-diketo5-methylthio-1-phosphopentane in the cytosol_0. S-Methyl-5-thio-D-ribulose-1-phosphate hydro-lyase (EC 4.2.1.109), encoded by Migut.M00798.1.
- S-Adenosyl-L-methionine + Homocysteine -> S-Adenosyl-homocysteine + L-Methionine + H+ in the cytosol_0. S-Adenosyl-L-methionine:L-homocysteine S-methyltransferase (EC 2.1.1.10), encoded by Migut.G00367.1 or Migut.E00338.1 or Migut.D00332.1.
- H2O + S-Adenosyl-homocysteine <-> Homocysteine + Adenosine in the cytosol_0. S-Adenosyl-L-homocysteine hydrolase (EC 3.3.1.1), encoded by Migut.N00421.1 or Migut.G00774.1 or Migut.G00773.1.
- Homocysteine + 5-Methyltetrahydrofolate <-> L-Methionine + Tetrahydrofolate in the cytosol_0. 5-Methyltetrahydrofolate:L-homocysteine S-methyltransferase (EC 2.1.1.13), encoded by Migut.J00765.1 or Migut.L01866.1 or Migut.N02422.1.
- H2O + L-Methionine -> NH3 + 2-Oxobutyrate + MTTL in the cytosol_0. L methionine methanethiol lyase deaminating2 oxobutanoate forming (EC 4.4.1.11), encoded by Migut.J00482.1 or Migut.L01735.1.

Subsystem: Cysteine and methionine metabolism